phosphate acquisition in an organism or community that the file does not name
Subsystem of bin.2 (chinnyy/Gapseq_sponge_MAGs), a genome-scale metabolic model of an organism or community that the file does not name. It holds 5 reactions and 1 gene.

1. NADP+ 2'-phosphohydrolase, EC 3.1.3.2
   NADP + H2O => NAD + Phosphate  (cytosol)
   Genes: contig_16_1579823_1581712

2. Riboflavin-5-phosphate phosphohydrolase (acid optimum), EC 3.1.3.2
   H2O + FMN => Phosphate + Riboflavin  (cytosol)
   Genes: contig_16_1579823_1581712

3. Glycerone phosphate phosphohydrolase (alkaline optimum), EC 3.1.3.2
   H2O + Glycerone-phosphate => Phosphate + Glycerone  (cytosol)
   Genes: contig_16_1579823_1581712

4. thiamin monophosphate phosphohydrolase, EC 3.1.3.2
   H2O + Thiamine phosphate => Phosphate + Thiamin  (cytosol)
   Genes: contig_16_1579823_1581712

5. 4-Nitrophenyl phosphate phosphohydrolase, EC 3.1.3.2
   H2O + 4-Nitrophenyl phosphate => Phosphate + PNP  (cytosol)
   Genes: contig_16_1579823_1581712